Glycerophospholipid metabolism in an organism or community that the file does not name
Subsystem of 1496.2126.PATRIC.KEGGprot.bhi (csbl/cdifficile_diet_interactions), a genome-scale metabolic model of an organism or community that the file does not name. It holds 14 reactions and 21 genes.
The model file names no subsystems; reactions are grouped by the subsystem or pathway that their identifiers have in BiGG, VMH, KEGG or MetaCyc, so a group may be only a fragment of its pathway.
Gene identifiers with a prefix, such as bcf:bcf_13095, appear to be sequence matches in KEGG and can belong to other species.

- Glycerophosphoethanolamine + H2O => H+ + Glycerol-3-phosphate + Aminoethanol in the cytosol. Glycerophosphodiester phosphodiesterase (Glycerophosphoethanolamine) (EC 3.1.4.2, 3.1.4.46), encoded by bcf:bcf_13095 or cdf:CD630_16660 or mana:MAMMFC1_04217 or cdf:CD630_14020.
- Glycerol-3-phosphate + NAD <=> NADH + H+ + Glycerone-phosphate in the cytosol. 1.1.1.8-RXN (EC 1.1.1.94), encoded by pdc:CDIF630_02884.
- NADP + Glycerol-3-phosphate <=> NADPH + H+ + Glycerone-phosphate in the cytosol. Glycerol-3-Phosphate Dehydrogenase (Nad(P)+)-(Nadp) (EC 1.1.1.94), encoded by pdc:CDIF630_02884.
- Glycerol-3-phosphate + CDP-diacylglycerol <=> Phosphatidylglycerophosphate + CMP + H+ in the cytosol. CDPdiacylglycerol:sn-glycerol-3-phosphate 3-phosphatidyltransferase (EC 2.7.8.5), encoded by hru:Halru_2656 or cdf:CD630_13270.
- H2O + Phosphatidylglycerophosphate <=> Phosphate + Phosphatidylglycerol in the cytosol. Phosphatidylglycerophosphate phosphohydrolase (EC 3.1.3.27), encoded by pib:BBD41_25135.
- CDP-diacylglycerol + Phosphatidylglycerol <=> Cardiolipin + CMP + H+ in the cytosol. Cdp-Diacylglycerol:Phosphatidylglycerol 3-Phosphatidyltransferase (EC 2.7.8.-), encoded by cdc:CD196_0441.
- 2 Phosphatidylglycerol <=> Glycerol + Cardiolipin in the cytosol. cardiolipin synthase (EC 2.7.8.-), encoded by caba:SBC2_45820 or anr:Ana3638_18280 or cdf:CD630_34040 or cdf:CD630_01920 or xph:XppCFBP6546_13635.
- CTP + Glycerol-3-phosphate <=> PPi + CDPglycerol in the cytosol. CTP:sn-glycerol-3-phosphate cytidylyltransferase (EC 2.7.7.39), no gene assigned.
- Aminoethanol => NH3 + Acetaldehyde in the cytosol. Ethanolamine Ammonia-Lyase (Acetaldehyde-Forming) (EC 4.3.1.7), encoded by cdf:CD630_19140 or cdc:CD196_1787 or cdf:CD630_19130.
- H2O + Phosphatidylethanolamine <=> H+ + Aminoethanol + 1,2-diacyl-sn-glycerol 3-phosphate in the cytosol. Phosphatidylethanolamine phosphatidohydrolase (EC 3.1.4.4), encoded by dex:HWD60_04795.
- Lecithin + H2O <=> H+ + Choline + 1,2-diacyl-sn-glycerol 3-phosphate in the cytosol. Phosphatidylcholine phosphatidohydrolase (EC 3.1.4.4), encoded by dex:HWD60_04795.
- CTP + 1,2-diacyl-sn-glycerol 3-phosphate <=> PPi + CDP-diacylglycerol in the cytosol. CTP:phosphatidate cytidyltransferase (EC 2.7.7.41), encoded by cdf:CD630_21350.
- Glycerophosphocholine + H2O => Choline + H+ + Glycerol-3-phosphate in the cytosol. Sn-Glycero-3-Phosphocholine Glycerophosphohydrolase (EC 3.1.4.2, 3.1.4.46), encoded by bcf:bcf_13095 or cdf:CD630_16660 or mana:MAMMFC1_04217 or cdf:CD630_14020.
- ps_BS + H+ <=> Phosphatidylethanolamine + CO2 in the cytosol. Phsophatidyl-L-serine carboxy-lyase (EC 4.1.1.65), encoded by lbj:LBJ_1632 or lbl:LBL_1850.

Genes: cdc:CD196_0441, caba:SBC2_45820, anr:Ana3638_18280, cdf:CD630_34040, cdf:CD630_01920, xph:XppCFBP6546_13635, cdf:CD630_19140, cdc:CD196_1787, cdf:CD630_19130, pdc:CDIF630_02884, bcf:bcf_13095, cdf:CD630_16660, mana:MAMMFC1_04217, cdf:CD630_14020, hru:Halru_2656, cdf:CD630_13270, lbj:LBJ_1632, lbl:LBL_1850, pib:BBD41_25135, dex:HWD60_04795, cdf:CD630_21350